One subsystem of 163 (emmaatlls/git_repository_emma), a genome-scale metabolic model of an organism or community that the file does not name: 7 reactions and 1 gene.
The model file names no subsystems; reactions are grouped by the subsystem or pathway that their identifiers have in BiGG, VMH, KEGG or MetaCyc, so a group may be only a fragment of its pathway.

1. FMN dependent monooxygenase  ethanesulfonate
   Ethanesulfonate + Flavin mononucleotide reduced C17H21N4O9P + O2 -> Acetaldehyde + FMN C17H19N4O9P + H2O + H+ + Sulfite  (cytosol)
   Genes: PLDIME_01946
   MetaNetX MNXR99486

2. FMN dependent monooxygenase  butanesulfonate
   Butanesulfonate + Flavin mononucleotide reduced C17H21N4O9P + O2 -> Butanal + FMN C17H19N4O9P + H2O + H+ + Sulfite  (cytosol)
   Genes: PLDIME_01946
   MetaNetX MNXR99488

3. FMN dependent monooxygenase  hexanesulfonate
   Flavin mononucleotide reduced C17H21N4O9P + Hexanesulfonate + O2 -> FMN C17H19N4O9P + H2O + H+ + Hexanal + Sulfite  (cytosol)
   Genes: PLDIME_01946
   MetaNetX MNXR99490

4. FMN dependent monooxygenase  taurine
   Flavin mononucleotide reduced C17H21N4O9P + O2 + Taurine -> Aminoacetaldehyde C2H5NO + FMN C17H19N4O9P + H2O + H+ + Sulfite  (cytosol)
   Genes: PLDIME_01946
   MetaNetX MNXR99492

5. FMN dependent monooxygenase  sulfoacetate
   Flavin mononucleotide reduced C17H21N4O9P + O2 + Sulfoacetate -> FMN C17H19N4O9P + Glyoxylate + H2O + H+ + Sulfite  (cytosol)
   Genes: PLDIME_01946
   MetaNetX MNXR99494

6. FMN dependent monooxygenase  isethionate
   Flavin mononucleotide reduced C17H21N4O9P + Isethionate + O2 -> FMN C17H19N4O9P + Glycolaldehyde + H2O + H+ + Sulfite  (cytosol)
   Genes: PLDIME_01946
   MetaNetX MNXR99496

7. FmnRD dependent monooxygenase  methanesulfonate
   Flavin mononucleotide reduced C17H21N4O9P + Methanesulfonate + O2 -> Formaldehyde + FMN C17H19N4O9P + H2O + H+ + Sulfite  (cytosol)
   Genes: PLDIME_01946
   MetaNetX MNXR99497

Subsystem: Phosphate and sulfur